# Phosphatidylcholine Biosynthesis PC(20:2(11Z,14Z)/22:5(7Z,10Z,13Z,16Z,19Z)) (SMP0070308, PW071324)

Organism: Mus musculus
Category: Metabolic

## Steps
1. PS(20:2(11Z,14Z)/22:5(7Z,10Z,13Z,16Z,19Z)) => PE(20:2(11Z,14Z)/22:5(7Z,10Z,13Z,16Z,19Z)) + Carbon dioxide; catalyst: Phosphatidylserine decarboxylase proenzyme, mitochondrial (Pisd)
2. Transport: PE(20:2(11Z,14Z)/22:5(7Z,10Z,13Z,16Z,19Z)) [Mitochondrial Inner Membrane] => PE(20:2(11Z,14Z)/22:5(7Z,10Z,13Z,16Z,19Z)) [Mitochondrial membrane]
3. Transport: PE(20:2(11Z,14Z)/22:5(7Z,10Z,13Z,16Z,19Z)) [Endoplasmic Reticulum Membrane] => PE(20:2(11Z,14Z)/22:5(7Z,10Z,13Z,16Z,19Z)) [Mitochondrial membrane]
4. PE(20:2(11Z,14Z)/22:5(7Z,10Z,13Z,16Z,19Z)) + S-Adenosylmethionine => S-Adenosylhomocysteine + PE-NMe(20:2(11Z,14Z)/22:5(7Z,10Z,13Z,16Z,19Z)); catalyst: Phosphatidylethanolamine N-methyltransferase (Pemt)
5. PE-NMe(20:2(11Z,14Z)/22:5(7Z,10Z,13Z,16Z,19Z)) + S-Adenosylmethionine => S-Adenosylhomocysteine + PE-NMe2(20:2(11Z,14Z)/22:5(7Z,10Z,13Z,16Z,19Z)); catalyst: Phosphatidylethanolamine N-methyltransferase (Pemt); EC 2.1.1.71
6. S-Adenosylmethionine + PE-NMe2(20:2(11Z,14Z)/22:5(7Z,10Z,13Z,16Z,19Z)) => S-Adenosylhomocysteine + PC(20:2(11Z,14Z)/22:5(7Z,10Z,13Z,16Z,19Z)); catalyst: Phosphatidylethanolamine N-methyltransferase (Pemt); EC 2.1.1.71
7. Transport: PC(20:2(11Z,14Z)/22:5(7Z,10Z,13Z,16Z,19Z)) [Endoplasmic Reticulum Membrane] => PC(20:2(11Z,14Z)/22:5(7Z,10Z,13Z,16Z,19Z)) [Mitochondrial membrane]
8. Ethanolamine + Adenosine triphosphate => Adenosine diphosphate + Hydrogen Ion + O-Phosphoethanolamine; catalyst: Choline kinase alpha (Chka); EC 2.7.1.82
9. Cytidine triphosphate + O-Phosphoethanolamine => CDP-Ethanolamine + Pyrophosphate; catalyst: Ethanolamine-phosphate cytidylyltransferase (Pcyt2); EC 2.7.7.14
10. CDP-Ethanolamine + DG(20:2(11Z,14Z)/22:5(7Z,10Z,13Z,16Z,19Z)/0:0) => Cytidine monophosphate + PE(20:2(11Z,14Z)/22:5(7Z,10Z,13Z,16Z,19Z)); catalyst: Choline/ethanolaminephosphotransferase 1 (Cept1)
11. Choline + Adenosine triphosphate => Adenosine diphosphate + Phosphorylcholine; catalyst: Choline kinase alpha (Chka)
12. Cytidine triphosphate + Phosphorylcholine => CDP-Choline + Pyrophosphate; catalyst: Choline-phosphate cytidylyltransferase A (Pcyt1a); EC 2.7.7.15
13. DG(20:2(11Z,14Z)/22:5(7Z,10Z,13Z,16Z,19Z)/0:0) + CDP-Choline => Cytidine monophosphate + PC(20:2(11Z,14Z)/22:5(7Z,10Z,13Z,16Z,19Z)) + Hydrogen Ion; catalyst: Choline/ethanolaminephosphotransferase 1 (Cept1)

## Proteins
Choline-phosphate cytidylyltransferase A (Pcyt1a, P49586); Ethanolamine-phosphate cytidylyltransferase (Pcyt2, Q922E4); Choline kinase alpha (Chka, O54804); Choline/ethanolaminephosphotransferase 1 (Cept1, Q8BGS7); Phosphatidylethanolamine N-methyltransferase (Pemt, Q61907); Phosphatidylserine decarboxylase proenzyme, mitochondrial (Pisd, Q8BSF4)

## Metabolites
Adenosine diphosphate; Adenosine triphosphate; CDP-Choline; CDP-Ethanolamine; Carbon dioxide; Choline; Cytidine monophosphate; Cytidine triphosphate; DG(20:2(11Z,14Z)/22:5(7Z,10Z,13Z,16Z,19Z)/0:0); Ethanolamine; Hydrogen Ion; O-Phosphoethanolamine; PC(20:2(11Z,14Z)/22:5(7Z,10Z,13Z,16Z,19Z)); PE(20:2(11Z,14Z)/22:5(7Z,10Z,13Z,16Z,19Z)); PE-NMe(20:2(11Z,14Z)/22:5(7Z,10Z,13Z,16Z,19Z)); PE-NMe2(20:2(11Z,14Z)/22:5(7Z,10Z,13Z,16Z,19Z)); PS(20:2(11Z,14Z)/22:5(7Z,10Z,13Z,16Z,19Z)); Phosphorylcholine; Pyrophosphate; S-Adenosylhomocysteine; S-Adenosylmethionine

## Description
Phosphatidylcholines (PC) are a class of phospholipids that incorporate a phosphocholine headgroup into a diacylglycerol backbone. They are the most abundant phospholipid in eukaryotic cell membranes and has both structural and signalling roles. In eukaryotes, there exist two phosphatidylcholine biosynthesis pathways: the Kennedy pathway and the methylation pathway. The Kennedy pathway begins with the direct phosphorylation of free choline into phosphocholine followed by conversion into CDP-choline and subsequently phosphatidylcholine. It is the major synthesis route in animals. The methylation pathway involves the 3 successive methylations of phosphatidylethanolamine to form phosphatidylcholine. The first reaction of the Kennedy pathway involves the cytosol-localized enzyme choline/ethanolamine kinase catalyzing the conversion of choline into phosphocholine. Second, choline-phosphate cytidylyltransferase, localized to the endoplasmic reticulum membrane, catalyzes the conversion of phosphocholine to CDP-choline. Last, choline/ethanolaminephosphotransferase catalyzes phosphatidylcholine biosynthesis from CDP-choline. It requires either magnesium or manganese ions as cofactors. A parallel Kennedy pathway forms phosphatidylethanolamine from ethanolamine - the only difference being a different enzyme, ethanolamine-phosphate cytidylyltransferase, catalyzing the second step. Phosphatidylethanolamine is also synthesized from phosphatidylserine in the mitochondrial membrane by phosphatidylserine decarboxylase. Phosphatidylethanolamine funnels into the methylation pathway in which phosphatidylethanolamine N-methyltransferase (PEMT) then catalyzes three sequential N-methylation steps to convert phosphatidylethanolamine to phosphatidylcholine. PEMT uses S-adenosyl-L-methionine as a methyl donor.